One subsystem of SRR9274744.asm1 (Gibbons-Lab/2021_microbiome_course_data), a genome-scale metabolic model of an organism or community that the file does not name: 29 reactions and 44 genes.
The model file names no subsystems; reactions are grouped by the subsystem or pathway that their identifiers have in BiGG, VMH, KEGG or MetaCyc, so a group may be only a fragment of its pathway.

- Ethanol + NADP+ <-> Acetaldehyde + H+ + NADPH in the cytosol. Alcohol dehydrogenase (ethanol, NADP) (EC 1.1.1.1, 1.1.1.184, 1.1.1.2, 1.1.1.21, 1.1.1.71), encoded by k141_156_9 or k141_81_4.
- D-Glycerate 2-phosphate <-> H2O + Phosphoenolpyruvate in the cytosol. Enolase (EC 4.2.1.11), encoded by k141_83_64.
- ADP + H+ + Phosphoenolpyruvate -> ATP + Pyruvate in the cytosol. Pyruvate kinase (EC 2.7.1.40), encoded by k141_146_23 or k141_19_70.
- L-Lactate + NAD+ <-> H+ + NADH + Pyruvate in the cytosol. L-lactate dehydrogenase (EC 1.1.1.27), encoded by k141_97_36.
- CoA + NAD+ + Pyruvate -> Acetyl-CoA + CO2 + NADH in the cytosol. Pyruvate dehydrogenase (EC 1.2.1.51, 1.2.4.1, 1.8.1.4, 2.3.1.12), encoded by k141_147_12.
- CoA + 2 Oxidized ferredoxin + Pyruvate -> Acetyl-CoA + CO2 + 2 Reduced ferredoxin + H+ in the cytosol. Pyruvate-ferredoxin oxidoreductase (EC 1.2.7.1, 1.2.7.11), encoded by k141_156_27 or (k141_156_27 and k141_86_54 and k141_86_55 and k141_86_57).
- D-Glucose 1-phosphate + H2O -> D-Glucose + Phosphate in the cytosol. Glucose-1-phosphatase (EC 3.1.3.10), encoded by k141_29_5.
- D-Glucose (glc__bD_c) <-> D-Glucose (glc__D_c) in the cytosol. Aldose 1-epimerase (glucose), encoded by k141_86_72.
- Alpha D-glucose <-> D-Glucose in the cytosol. GalMr_2, encoded by k141_139_26.
- ATP + D-Glucose -> ADP + D-Glucose 6-phosphate + H+ in the cytosol. Hexokinase (D-glucose:ATP) (EC 2.7.1.1, 2.7.1.2), encoded by k141_64_6 or k141_8_36.
- D-Glucose 6-phosphate <-> D-Fructose 6-phosphate in the cytosol. Glucose-6-phosphate isomerase (EC 5.3.1.9), encoded by k141_59_25.
- D-Fructose 6-phosphate <-> Dihydroxyacetone + Glyceraldehyde 3-phosphate in the cytosol. Fructose 6-phosphate aldolase (EC 4.1.2), encoded by k141_61_28.
- D-Fructose 1,6-bisphosphate <-> Dihydroxyacetone phosphate + Glyceraldehyde 3-phosphate in the cytosol. Fructose-bisphosphate aldolase (EC 4.1.2.13), encoded by k141_122_21 or k141_23_9.
- Dihydroxyacetone phosphate <-> Glyceraldehyde 3-phosphate in the cytosol. Triose-phosphate isomerase (EC 5.3.1.1), encoded by k141_100_22 or k141_68_9.
- Glyceraldehyde 3-phosphate + NAD+ + Phosphate <-> 3-Phospho-D-glyceroyl phosphate + H+ + NADH in the cytosol. Glyceraldehyde-3-phosphate dehydrogenase (EC 1.2.1.12, 1.2.1.59), encoded by k141_14_48.
- 3-Phospho-D-glycerate + ATP <-> 3-Phospho-D-glyceroyl phosphate + ADP in the cytosol. Phosphoglycerate kinase (EC 2.7.2.3), encoded by k141_100_22.
- Glyceraldehyde 3-phosphate + H2O + NADP+ -> 3-Phospho-D-glycerate + 2 H+ + NADPH in the cytosol. GD3P2, encoded by k141_14_30.
- D-Glycerate 2-phosphate <-> 3-Phospho-D-glycerate in the cytosol. Phosphoglycerate mutase (EC 5.4.2.1, 5.4.2.11, 5.4.2.12), encoded by k141_23_8 or k141_2_55 or k141_63_4 or k141_80_32 or k141_80_57.
- Beta D glucose 6 phosphate <-> D-Fructose 6-phosphate in the cytosol. Glucose 6 phosphate isomerase (EC 5.3.1.9), encoded by k141_59_25.
- ATP + D-Fructose 6-phosphate -> ADP + D-Fructose 1,6-bisphosphate + H+ in the cytosol. Phosphofructokinase (EC 2.7.1.11), encoded by k141_0_72 or k141_146_14 or k141_23_5 or k141_86_41 or (k141_0_72 and k141_23_5).
- D-Fructose 1,6-bisphosphate + H2O -> D-Fructose 6-phosphate + Phosphate in the cytosol. Fructose-bisphosphatase (EC 3.1.3.11), encoded by k141_26_20 or k141_29_5 or k141_37_40 or k141_61_21.
- Alpha-D-glucose 6 phosphate <-> D-Fructose 6-phosphate in the cytosol. Glucose-6-phosphateisomerase,glycosome, encoded by k141_59_25.
- Dihydrolipolprotein H2S2X + NAD+ -> H+ + Lipoylprotein S2X + NADH in the cytosol. Glycine-cleavage complex (EC 1.8.1.4), encoded by k141_147_12 or (k141_119_10 and k141_147_12 and k141_50_29).
- ATP + D-Glucose 1-phosphate + H+ -> ADPglucose + Diphosphate in the cytosol. Glucose-1-phosphate adenylyltransferase (EC 2.7.7.27), encoded by k141_41_87 or k141_83_173.
- ATP + Alpha D-glucose -> ADP + Alpha-D-glucose 6 phosphate + H+ in the cytosol. Glucokinase/hexokinase (glc-A), encoded by k141_64_6.
- D-Glucose 1-phosphate <-> Alpha-D-glucose 6 phosphate in the cytosol. Phosphoglucomutase (EC 5.4.2.2, 5.4.2.5), encoded by k141_139_28.
- GTP + Oxaloacetate -> CO2 + GDP + Phosphoenolpyruvate in the cytosol. Phosphoenolpyruvate carboxykinase (GTP) (EC 4.1.1.32), encoded by k141_19_36.
- Glycogen C6H10O5 -> Branching glycogen in the cytosol. 1,4-alpha-glucan branching enzyme (glycogen -> bglycogen) (EC 2.4.1.18), encoded by k141_61_18.
- Branching glycogen -> Glycogen C6H10O5 in the cytosol. Glycogen debranching enzyme (bglycogen -> glycogen) (EC 2.4.1.18), encoded by k141_108_60.

Genes: k141_156_9, k141_81_4, k141_83_64, k141_61_28, k141_122_21, k141_23_9, k141_26_20, k141_29_5, k141_37_40, k141_61_21, k141_59_25, k141_86_72, k141_14_48, k141_147_12, k141_119_10, k141_50_29, k141_14_30, k141_61_18, k141_108_60, k141_41_87, k141_83_173, k141_64_6, k141_139_26, k141_8_36, k141_97_36, k141_19_36, k141_0_72, k141_146_14, k141_23_5, k141_86_41, k141_139_28, k141_100_22, k141_23_8, k141_2_55, k141_63_4, k141_80_32, k141_80_57, k141_156_27, k141_86_54, k141_86_55, k141_86_57, k141_146_23, k141_19_70, k141_68_9

Subsystem: Glycolysis / Gluconeogenesis